One subsystem of Cystobacter fuscus strain DSM 52655 (danielriosgarza/state_of_the_art_gapfilling), a genome-scale metabolic model of Cystobacter fuscus: 24 reactions and 20 genes.
The model file names no subsystems; reactions are grouped by the subsystem or pathway that their identifiers have in BiGG, VMH, KEGG or MetaCyc, so a group may be only a fragment of its pathway.

1. Uroporphyrinogen I carboxy-lyase, EC 4.1.1.37
   4 H+ + UroporphyrinogenI <=> 4 CO2 + CoproporphyrinogenI  (cytosol)
   Genes: 43_._3_._peg_._7630

2. 5-aminolevulinate hydro-lyase (adding 5-aminolevulinate and cyclizing; porphobilinogen-forming), EC 4.2.1.24
   2 5-Aminolevulinate => 2 H2O + H+ + Porphobilinogen  (cytosol)
   Genes: 43_._3_._peg_._4107

3. porphobilinogen:(4-[2-carboxyethyl]-3-[carboxymethyl]pyrrol-2-yl)methyltransferase (hydrolysing), EC 2.5.1.61, 4.3.1.8
   H2O + 4 Porphobilinogen => 4 NH3 + Hydroxymethylbilane  (cytosol)
   Genes: 43_._3_._peg_._3180

4. Hydroxymethylbilane hydro-lyase(cyclizing), EC 4.2.1.75
   Hydroxymethylbilane <=> H2O + UroporphyrinogenIII  (cytosol)
   Genes: 43_._3_._peg_._3181 or 43_._3_._peg_._6632

5. Uroporphyrinogen-III carboxy-lyase, EC 4.1.1.37
   4 H+ + UroporphyrinogenIII <=> 4 CO2 + CoproporphyrinogenIII  (cytosol)
   Genes: 43_._3_._peg_._7630

6. Coproporphyrinogen:oxygen oxidoreductase(decarboxylating), EC 1.3.3.3
   O2 + 2 H+ + CoproporphyrinogenIII <=> 2 H2O + 2 CO2 + ProtoporphyrinogenIX  (cytosol)
   Genes: 43_._3_._peg_._9941

7. Protoporphyrinogen-IX:oxygen oxidoreductase, EC 1.3.3.4
   3 O2 + 2 ProtoporphyrinogenIX <=> 6 H2O + 2 Protoporphyrin  (cytosol)
   Genes: 43_._3_._peg_._2022

8. protoheme ferro-lyase (protoporphyrin-forming), EC 4.99.1.1
   Protoporphyrin + Fe2+ <=> Heme_c + 2 H+  (cytosol)
   Genes: 43_._3_._peg_._2378

9. L-threonine-O-3-phosphate carboxy-lyase, EC 4.1.1.81
   H+ + L-Threonine phosphate => CO2 + (R)-1-Aminopropan-2-yl phosphate  (cytosol)
   Genes: 43_._3_._peg_._6626

10. adenosylcobyric acid:(R)-1-aminopropan-2-yl phosphate ligase, EC 6.3.1.10
   ATP + (R)-1-Aminopropan-2-yl phosphate + Adenosylcobyric acid <=> ADP + Phosphate + H+ + Adenosyl cobinamide phosphate  (cytosol)
   Genes: 43_._3_._peg_._6627

11. Adenosyl cobinamide kinase, EC 2.7.1.156
   ATP + Adenosyl cobinamide <=> ADP + H+ + Adenosyl cobinamide phosphate  (cytosol)
   Genes: 43_._3_._peg_._6628

12. Adenosyl cobinamide phosphate guanyltransferase, EC 2.7.7.62
   GTP + Adenosyl cobinamide phosphate <=> PPi + H+ + Adenosylcobinamide-GDP  (cytosol)
   Genes: 43_._3_._peg_._6628

13. Adenosylcobalamin 5'-phosphate synthase, EC 2.7.8.26
   alpha-Ribazole + Adenosylcobinamide-GDP <=> H+ + GMP + Calomide  (cytosol)
   Genes: 43_._3_._peg_._6623

14. rxn04413, EC 2.7.1.156
   GTP + Adenosyl cobinamide <=> GDP + H+ + Adenosyl cobinamide phosphate  (cytosol)
   Genes: 43_._3_._peg_._6628

15. cob(II)yrinic acid-a,c-diamide:FMN oxidoreductase, EC 1.16.8.1
   FMNH2 + 2 Cob(II)yrinate diamide <=> FMN + 3 H+ + 2 Cob(I)yrinate diamide  (cytosol)
   Genes: 43_._3_._peg_._6648

16. ATP:cob(I)yrinic acid-a,c-diamide Cobeta-adenosyltransferase, EC 2.5.1.17
   ATP + H+ + Cob(I)yrinate diamide <=> Triphosphate + Adenosyl cobyrinate diamide  (cytosol)
   Genes: 43_._3_._peg_._6631

17. ATP:cobinamide Cobeta-adenosyltransferase, EC 2.5.1.17
   ATP + H+ + Cobinamide <=> Triphosphate + Adenosyl cobinamide  (cytosol)
   Genes: 43_._3_._peg_._6631

18. adenosylcobyric acid:(R)-1-aminopropan-2-ol ligase (ADP-forming), EC 6.3.1.10
   ATP + 1-Aminopropan-2-ol + Adenosylcobyric acid <=> ADP + Phosphate + H+ + Adenosyl cobinamide  (cytosol)
   Genes: 43_._3_._peg_._6627

19. adenosylcobyric acid synthase (glutamine-hydrolysing), EC 6.3.5.10
   4 H2O + 4 ATP + 4 L-Glutamine + Adenosyl cobyrinate diamide <=> 4 ADP + 4 Phosphate + 4 L-Glutamate + 4 H+ + Adenosylcobyric acid  (cytosol)
   Genes: 43_._3_._peg_._6625

20. L-Glutamate:tRNA(Glu) ligase (AMP-forming), EC 6.1.1.17, 6.1.1.24
   ATP + L-Glutamate + tRNA-Glu => PPi + AMP + H+ + L-Glutamyl-tRNA-Glu  (cytosol)
   Genes: 43_._3_._peg_._3207

21. L-glutamate-semialdehyde: NADP+ oxidoreductase(L-glutamyl-tRNA(Glu)-forming), EC 1.2.1.70
   NADPH + H+ + L-Glutamyl-tRNA-Glu <=> NADP + L-Glutamate1-semialdehyde + tRNA-Glu  (cytosol)
   Genes: 43_._3_._peg_._3179

22. Nicotinate-nucleotide:dimethylbenzimidazole phospho-D-ribosyltransferase, EC 2.4.2.21
   Nicotinate ribonucleotide + Dimethylbenzimidazole <=> H+ + Niacin + alpha-Ribazole 5'-phosphate  (cytosol)
   Genes: 43_._3_._peg_._6624

23. alpha-ribazole 5-phosphate phosphatase, EC 3.1.3.73
   H2O + alpha-Ribazole 5'-phosphate => Phosphate + alpha-Ribazole  (cytosol)
   Genes: 43_._3_._peg_._6649

24. S-Adenosyl-L-methionine:uroporphyrin-III C-methyltransferase, EC 4.99.1.4
   2 H+ + Siroheme <=> Sirohydrochlorin + Fe2+  (cytosol)
   Genes: 43_._3_._peg_._7952

Genes: 43_._3_._peg_._7630, 43_._3_._peg_._6627, 43_._3_._peg_._3180, 43_._3_._peg_._3181, 43_._3_._peg_._6632, 43_._3_._peg_._6631, 43_._3_._peg_._3207, 43_._3_._peg_._4107, 43_._3_._peg_._6626, 43_._3_._peg_._6628, 43_._3_._peg_._6625, 43_._3_._peg_._6648, 43_._3_._peg_._6649, 43_._3_._peg_._9941, 43_._3_._peg_._6623, 43_._3_._peg_._2022, 43_._3_._peg_._6624, 43_._3_._peg_._7952, 43_._3_._peg_._3179, 43_._3_._peg_._2378

Subsystem: Porphyrin and chlorophyll metabolism